One subsystem of Path2Models BMID000000141922, a genome-scale metabolic model of Bifidobacterium breve (strain ACS-071-V-Sch8b): 1 reaction and 5 genes.
The model assigns no subsystems; reactions are grouped by the KEGG pathway of their KEGG reaction, so a group may be only a fragment of its pathway. Arrows are two-way because the pipeline did not curate directions.

reaction | equation | compartment | EC | gene rule | PMID
beta-D-Glucosyl-2-coumarinate glucohydrolase | H2O + cis-beta-D-glucosyl-2-hydroxycinnamate <-> cis-2-coumarate + D-glucopyranose | intracellular | 3.2.1.21 | HMPREF9228_1477 or HMPREF9228_1487 or HMPREF9228_1715 or HMPREF9228_1998 or HMPREF9228_2002 | -

Subsystem: Phenylpropanoid biosynthesis